adenosine nucleotides degradation I in Pseudomonas putida KT2440
Subsystem of RA11 (SystemsBioinformatics/pub-data), a genome-scale metabolic model of Pseudomonas putida KT2440. It holds 4 reactions and 3 genes.

1. hypoxanthine hydroxylase;hypoxanthine dehydrogenase, EC 1.17.1.4
   hypoxanthine + NAD+ + H2O => NADH + H+ + xanthine  (system)
   Genes: PP_4234

2. xanthine dehydrogenase;xanthine:NAD+ oxidoreductase, EC 1.17.1.4
   NAD+ + H2O + xanthine <=> NADH + H+ + urate  (system)
   Genes: PP_4234

3. inosine-5'-monophosphate dehydrogenase;IMP dehydrogenase, EC 1.1.1.205
   IMP + NAD+ + H2O <=> NADH + H+ + XMP  (system)
   Genes: PP_1031

4. inosine 5'-phosphate 5' nucleotidase;inosine-5'-phosphate phosphohydrolase;IMP phosphatase;inosine-5'-phosphate nucleotidase;IMP 5'-nucleotidase, EC 3.1.3.99, 3.1.3.5
   IMP + H2O => inosine + phosphate  (system)
   Genes: PP_0259

Genes: PP_4234, PP_1031, PP_0259